De Novo Triacylglycerol Biosynthesis TG(14:1(9Z)/18:3(9Z,12Z,15Z)/24:1(15Z)) (SMP0021067, PW021942)

Organism: Homo sapiens
Category: Metabolic

Description
A triglyceride (TG, triacylglycerol, TAG, or triacylglyceride) is an ester derived from glycerol and three fatty acids. Triglycerides are the main constituents of body fat in humans and other animals, as well as vegetable fat. They are also present in the blood to enable the bidirectional transference of adipose fat and blood glucose from the liver, and are a major component of human skin oils. (Wikipedia) De novo biosynthesis of triglycerides is also known as the phosphatidic acid pathway, and it is mainly associated with the liver and adipose tissue. All membrane-localized enzymes are coloured dark green in the image. First, dihydroxyacetone phosphate (or glycerone phosphate) from glycolysis is used by the cytosolic enzyme glycerol-3-phosphate dehydrogenase [NAD(+)] to synthesize sn-glycerol 3-phosphate. Second, the mitochondrial outer membrane enzyme glycerol-3-phosphate acyltransferase esterifies an acyl-group to the sn-1 position of sn-glycerol 3-phosphate to form 1-acyl-sn-glycerol 3-phosphate (lysophosphatidic acid or LPA). The next three steps are localized to the endoplasmic reticulum membrane. The enzyme 1-acyl-sn-glycerol-3-phosphate acyltransferase converts LPA into phosphatidic acid (1,2-diacyl-sn-glycerol 3-phosphate) by esterifying an acyl-group to the sn-2 position of the glycerol backbone. Next, magnesium-dependent phosphatidate phosphatase catalyzes the conversion of phosphatidic acid into diacylglycerol. Last, the enzyme diacylglycerol O-acyltransferase synthesizes triacylglycerol from diacylglycerol and a fatty acyl-CoA.

Reactions and transport
1. NADH + Dihydroxyacetone phosphate + Hydrogen Ion => NAD + Glycerol 3-phosphate; enzyme: Glycerol-3-phosphate dehydrogenase [NAD(+)], cytoplasmic (GPD1)
2. Myristoleoyl-CoA + Glycerol 3-phosphate => Coenzyme A + LPA(14:1(9Z)/0:0); enzyme: Glycerol-3-phosphate acyltransferase 1, mitochondrial (GPAM)
3. alpha-Linolenoyl-CoA + LPA(14:1(9Z)/0:0) => Coenzyme A + PA(14:1(9Z)/18:3(9Z,12Z,15Z)); enzyme: 1-acyl-sn-glycerol-3-phosphate acyltransferase alpha (AGPAT1)
4. Water + PA(14:1(9Z)/18:3(9Z,12Z,15Z)) => DG(14:1(9Z)/18:3(9Z,12Z,15Z)/0:0) + Phosphate; enzyme: Phosphatidate phosphatase LPIN1 (LPIN1)
5. Nervonoyl-CoA + DG(14:1(9Z)/18:3(9Z,12Z,15Z)/0:0) => TG(14:1(9Z)/18:3(9Z,12Z,15Z)/24:1(15Z)) + Coenzyme A; enzyme: Diacylglycerol O-acyltransferase 1 (DGAT1)

Linked pathways
Glycolysis via Dihydroxyacetone phosphate

Proteins
Glycerol-3-phosphate acyltransferase 1, mitochondrial (GPAM, Q9HCL2); Glycerol-3-phosphate dehydrogenase [NAD(+)], cytoplasmic (GPD1, P21695); 1-acyl-sn-glycerol-3-phosphate acyltransferase alpha (AGPAT1, Q99943); Diacylglycerol O-acyltransferase 1 (DGAT1, O75907); Phosphatidate phosphatase LPIN1 (LPIN1, Q14693)

Metabolites
Coenzyme A; DG(14:1(9Z)/18:3(9Z,12Z,15Z)/0:0); Dihydroxyacetone phosphate; Glycerol 3-phosphate; Hydrogen Ion; LPA(14:1(9Z)/0:0); Myristoleoyl-CoA; NAD; NADH; Nervonoyl-CoA; PA(14:1(9Z)/18:3(9Z,12Z,15Z)); Phosphate; TG(14:1(9Z)/18:3(9Z,12Z,15Z)/24:1(15Z)); Water; alpha-Linolenoyl-CoA

References
PMID 18238778, PMID 21873652, PMID 16214399, PMID 8944226, PMID 24549054, PMID 7772607, PMID 14702039, PMID 17974005